Path2Models BMID000000140351: Penicillin and cephalosporin biosynthesis
Organism: Rhodothermus marinus (strain ATCC 43812 / DSM 4252 / R-10)
1 reaction and 1 gene.
The model assigns no subsystems; reactions are grouped by the KEGG pathway of their KEGG reaction, so a group may be only a fragment of its pathway. Arrows are two-way because the pipeline did not curate directions.

reaction | equation | compartment | EC | gene rule | PMID
Penicillin hydrolase | H2O + penicillin <=> penicilloic acid | intracellular | 3.5.2.6 | Rmar_2815 | -